1639.993 (emmamglass/PATHGENN): Transport
Organism: Listeria monocytogenes
34 reactions.
The model file names no subsystems; reactions are grouped by the subsystem or pathway that their identifiers have in BiGG, VMH, KEGG or MetaCyc, so a group may be only a fragment of its pathway.

1. L-histidine transport via diffusion (extracellular to periplasm)
   L-Histidine [extracellular] → L-Histidine [cytosol]

2. manganese transport in via permease (no H+)
   Mn2+ [extracellular] → Mn2+ [cytosol]

3. L-cysteine transport via diffusion (extracellular to periplasm)
   L-Cysteine [extracellular] → L-Cysteine [cytosol]

4. Potassium uptake, EC 1.A.1.-.-
   K+ [extracellular] → K+ [cytosol]

5. Nicotinamide Transport
   Nicotinamide [extracellular] → Nicotinamide [cytosol]

6. L-leucine transport via diffusion (extracellular to periplasm)
   L-Leucine [extracellular] → L-Leucine [cytosol]

7. Vitamin B6 Transport (Plasma Membrane)
   Pyridoxol [extracellular] → Pyridoxol [cytosol]

8. Trans-Rxnavi-26433.Ce.Brachyexp.2-Deoxyribose_2-Deoxyribose
   Thyminose [extracellular] → Thyminose [cytosol]

9. tryptophan uptake
   L-Tryptophan [extracellular] → L-Tryptophan [cytosol]

10. Riboflavin permease
   Riboflavin [extracellular] → Riboflavin [cytosol]

11. TRANS-RXN0-240.cp
   BIOT [extracellular] → BIOT [cytosol]

12. magnesium transport in/out via permease (no H+), EC 1.A.35.-.-
   Mg [extracellular] → Mg [cytosol]

13. L-isoleucine transport via diffusion (extracellular to periplasm)
   L-Isoleucine [extracellular] → L-Isoleucine [cytosol]

14. L-tyrosine transport via diffusion (extracellular to periplasm)
   L-Tyrosine [extracellular] → L-Tyrosine [cytosol]

15. -
   L-Proline [extracellular] + L-Glutamate [extracellular] → L-Glutamate [cytosol] + L-Proline [cytosol]

16. Trans-Rxnbwi-115362.Ce.Maizeexp.Val_Val
   L-Valine [extracellular] → L-Valine [cytosol]

17. calcium (Ca+2) transport via diffusion (extracellular to periplasm)
   Ca2+ [extracellular] → Ca2+ [cytosol]

18. L-lysine transport via diffusion (extracellular to periplasm)
   L-Lysine [extracellular] → L-Lysine [cytosol]

19. Hypoxanthine transport (periplasm)
   HYXN [extracellular] → HYXN [cytosol]

20. L-Leucine Transport In Via Sodium Symport
   Na+ [extracellular] + L-Leucine [extracellular] → L-Leucine [cytosol] + Na+ [cytosol]

21. L-methionine transport via diffusion (extracellular to periplasm)
   L-Methionine [extracellular] → L-Methionine [cytosol]

22. L-arginine transport via diffusion
   L-Arginine [extracellular] → L-Arginine [cytosol]

23. chloride (Cl-1) transport via diffusion (extracellular to periplasm)
   Cl- [extracellular] → Cl- [cytosol]

24. Folate Transport (Plasma Membrane)
   Folate [extracellular] → Folate [cytosol]

25. phosphate transport via diffusion (extracellular to periplasm)
   Phosphate [extracellular] → Phosphate [cytosol]

26. cobalt (Co+2) transport via diffusion (extracellular to periplasm)
   Co2+ [extracellular] → Co2+ [cytosol]

27. L-phenylalanine transport via diffusion (extracellular to periplasm)
   L-Phenylalanine [extracellular] → L-Phenylalanine [cytosol]

28. Alanine-Sodium Symporter
   L-Alanine [extracellular] + Na+ [extracellular] → L-Alanine [cytosol] + Na+ [cytosol]

29. glucose transport via diffusion (extracellular to periplasm)
   D-Glucose [extracellular] → D-Glucose [cytosol]

30. Trans-Rxnbwi-115362.Ce.Maizeexp.Asn_Asn
   L-Asparagine [extracellular] → L-Asparagine [cytosol]

31. L-threonine transport via diffusion (extracellular to periplasm)
   L-Threonine [extracellular] → L-Threonine [cytosol]

32. L-glutamine transport via diffusion (extracellular to periplasm)
   L-Glutamine [extracellular] → L-Glutamine [cytosol]

33. L-serine via sodium symport (periplasm)
   L-Serine [extracellular] + Na+ [extracellular] → L-Serine [cytosol] + Na+ [cytosol]

34. Trans-Rxnbwi-115362.Ce.Maizeexp.Gly_Gly
   Glycine [extracellular] → Glycine [cytosol]